EMBL GEMs Clostridium aceticum DSM 1496: Transport
Organism: Clostridium aceticum DSM 1496
68 reactions and 93 genes.
The model file names no subsystems; reactions are grouped by the subsystem or pathway that their identifiers have in BiGG, VMH, KEGG or MetaCyc, so a group may be only a fragment of its pathway.

reaction | equation | compartment | EC | gene rule | PMID
L-alanine transport via ABC system | ATP [cytosol] + H2O [cytosol] + L-Alanine [extracellular space] -> ADP [cytosol] + L-Alanine [cytosol] + H+ [cytosol] + Phosphate [cytosol] | several | - | WP_044826124.1 and WP_044826125.1 and WP_044826126.1 and WP_044826127.1 and WP_044826128.1 | -
L-arabinose transport via proton symport | L-Arabinose [extracellular space] + H+ [extracellular space] <-> L-Arabinose [cytosol] + H+ [cytosol] | several | - | - | -
R R  butanediol transport | R R 2 3 Butanediol [cytosol] <-> R R 2 3 Butanediol [extracellular space] | several | - | - | -
Calcium efflux  via ABC system | ATP [cytosol] + Calcium [cytosol] + H2O [cytosol] -> ADP [cytosol] + H+ [cytosol] + Phosphate [cytosol] + Calcium [extracellular space] | several | 3.6.3, 3.6.3.8 | WP_052661434.1 | -
Cadmium transport out via ABC system | ATP [cytosol] + Cadmium [cytosol] + H2O [cytosol] -> ADP [cytosol] + H+ [cytosol] + Phosphate [cytosol] + Cadmium [extracellular space] | several | 3.6.3.46 | WP_044824924.1 or WP_052661339.1 | -
Oligo-cellulose (6) transport via ABC system | ATP [cytosol] + H2O [cytosol] + Cellulose (n=6 repeating units) [extracellular space] -> ADP [cytosol] + H+ [cytosol] + Phosphate [cytosol] + Cellulose (n=6 repeating units) [cytosol] | several | - | - | -
Choline sulfate transport in via ABC system | ATP [cytosol] + H2O [cytosol] + Choline sulfate [extracellular space] -> ADP [cytosol] + H+ [cytosol] + Phosphate [cytosol] + Choline sulfate [cytosol] | several | - | - | -
Citrate transport in via Ni complex | Citrate [extracellular space] + H+ [extracellular space] + Nickel [extracellular space] -> Citrate [cytosol] + H+ [cytosol] + Nickel [cytosol] | several | - | - | -
Cobalt transport via ABC system | ATP [cytosol] + H2O [cytosol] + Co2+ [extracellular space] -> ADP [cytosol] + Co2+ [cytosol] + H+ [cytosol] + Phosphate [cytosol] | several | - | WP_044826229.1 and WP_044826230.1 and WP_044826231.1 | -
Copper export via ATPase | ATP [cytosol] + Cu2+ [cytosol] + H2O [cytosol] -> ADP [cytosol] + H+ [cytosol] + Phosphate [cytosol] + Cu2+ [extracellular space] | several | 3.6.3.4 | WP_044824174.1 | -
D-alanine transport via proton symport | D-Alanine [extracellular space] + H+ [extracellular space] <-> D-Alanine [cytosol] + H+ [cytosol] | several | - | WP_044823854.1 or WP_044825328.1 | -
Dodecanoate transport via proton symport | Dodecanoate (n-C12:0) [periplasm] + H+ [periplasm] -> Dodecanoate (n-C12:0) [cytosol] + H+ [cytosol] | several | - | - | -
D-serine transport via proton symport | H+ [extracellular space] + D-Serine [extracellular space] <-> H+ [cytosol] + D-Serine [cytosol] | several | - | WP_044823854.1 | -
Ethanolamine transport inout via proton symport | Ethanolamine [extracellular space] + H+ [extracellular space] -> Ethanolamine [cytosol] + H+ [cytosol] | several | - | WP_044823196.1 | -
Iron (II) transport via ABC system | ATP [cytosol] + H2O [cytosol] + Fe2+ [extracellular space] -> ADP [cytosol] + Fe2+ [cytosol] + H+ [cytosol] + Phosphate [cytosol] | several | - | WP_044823467.1 or WP_044823840.1 or (WP_044823467.1 and WP_044823468.1) | -
Iron (III) transport via ABC system | ATP [cytosol] + H2O [cytosol] + Fe3+ [extracellular space] -> ADP [cytosol] + Fe3+ [cytosol] + H+ [cytosol] + Phosphate [cytosol] | several | 3.6.3.30 | (WP_044823394.1 and WP_044823473.1 and WP_082058103.1) or (WP_044823394.1 and WP_044824167.1 and WP_082058103.1) or (WP_044823394.1 and WP_044824403.1 and WP_082058103.1) or (WP_044823394.1 and WP_044826410.1 and WP_082058103.1) or (WP_044823394.1 and WP_082058103.1 and WP_082058198.1) or (WP_044823473.1 and WP_044823474.1 and WP_082058103.1) or (WP_044823474.1 and WP_044824167.1 and WP_082058103.1) or (WP_044823474.1 and WP_044824403.1 and WP_082058103.1) or (WP_044823474.1 and WP_082058103.1 and WP_082058198.1) | -
Iron  III  dicitrate transport via ABC system | ATP [cytosol] + H2O [cytosol] + 2 Citrate [extracellular space] + Fe3+ [extracellular space] -> ADP [cytosol] + 2 Citrate [cytosol] + Fe3+ [cytosol] + H+ [cytosol] + Phosphate [cytosol] | several | - | WP_044824712.1 and WP_044824913.1 and WP_082058204.1 | -
D-fructose transport via PEP:Pyr PTS | Phosphoenolpyruvate [cytosol] + D-Fructose [extracellular space] -> D-Fructose 1-phosphate [cytosol] + Pyruvate [cytosol] | several | - | WP_044823618.1 or WP_044823619.1 or (WP_044823618.1 and WP_044823620.1 and WP_044824050.1) | -
Fumarate reversible transport via symport | Fumarate [extracellular space] + H+ [extracellular space] <-> Fumarate [cytosol] + H+ [cytosol] | several | - | WP_044823587.1 | -
D-galactonate transport via proton symport, reversible | D-Galactonate [extracellular space] + H+ [extracellular space] <-> D-Galactonate [cytosol] + H+ [cytosol] | several | - | - | -
Galactarate transport in via proton symport | H+ [extracellular space] + D Galactarate [extracellular space] -> H+ [cytosol] + D Galactarate [cytosol] | several | - | - | -
D galactose transport in via proton symport | D-Galactose [extracellular space] + H+ [extracellular space] -> D-Galactose [cytosol] + H+ [cytosol] | several | - | - | -
Galactitol transport via PEP:Pyr PTS | Phosphoenolpyruvate [cytosol] + Galactitol [extracellular space] -> Galactitol 1-phosphate [cytosol] + Pyruvate [cytosol] | several | - | - | -
D-galacturonate transport via proton symport, reversible | D-Galacturonate [extracellular space] + H+ [extracellular space] <-> D-Galacturonate [cytosol] + H+ [cytosol] | several | - | WP_044826159.1 | -
D gluconate transport via proton symport | H+ [extracellular space] + D Gluconate [extracellular space] -> H+ [cytosol] + D Gluconate [cytosol] | several | - | WP_044823463.1 or WP_044825344.1 | -
D-gluconate transport via proton symport, reversible | D-Gluconate [extracellular space] + H+ [extracellular space] <-> D-Gluconate [cytosol] + H+ [cytosol] | several | - | WP_044823463.1 or WP_044825344.1 | -
D-glucuronate transport via proton symport, reversible | D-Glucuronate [extracellular space] + H+ [extracellular space] <-> D-Glucuronate [cytosol] + H+ [cytosol] | several | - | WP_044823706.1 or WP_044826159.1 | -
L-glutamine transport via ABC system | ATP [cytosol] + H2O [cytosol] + L-Glutamine [extracellular space] -> ADP [cytosol] + L-Glutamine [cytosol] + H+ [cytosol] + Phosphate [cytosol] | several | 3.6.3.21 | WP_044823132.1 and WP_044826168.1 and WP_082058297.1 | -
L-glutamate transport via ABC system | ATP [cytosol] + H2O [cytosol] + L-Glutamate [extracellular space] -> ADP [cytosol] + L-Glutamate [cytosol] + H+ [cytosol] + Phosphate [cytosol] | several | 3.6.3.21 | WP_044823131.1 and WP_044823132.1 | -
L glutamate transport via proton symport  reversible | L-Glutamate [extracellular space] + H+ [extracellular space] <-> L-Glutamate [cytosol] + H+ [cytosol] | several | - | WP_044823656.1 or WP_044824290.1 or WP_044826136.1 | -
Na+/glutamate symport | L-Glutamate [extracellular space] + Sodium [extracellular space] -> L-Glutamate [cytosol] + Sodium [cytosol] | several | - | WP_044824290.1 | -
Glycine betaine transport via proton symport, reversible | Glycine betaine [extracellular space] + H+ [extracellular space] <-> Glycine betaine [cytosol] + H+ [cytosol] | several | - | WP_044824305.1 or WP_044825817.1 | -
Sn-Glycerol 3-phosphate transport via ABC system | ATP [cytosol] + H2O [cytosol] + Glycerol 3-phosphate [extracellular space] -> ADP [cytosol] + Glycerol 3-phosphate [cytosol] + H+ [cytosol] + Phosphate [cytosol] | several | 3.6.3.20 | WP_044824539.1 and WP_044824819.1 and WP_082058175.1 | -
Hexadecanoate transport via proton symport | H+ [periplasm] + Hexadecanoate (n-C16:0) [periplasm] -> H+ [cytosol] + Hexadecanoate (n-C16:0) [cytosol] | several | - | WP_044826056.1 | -
Indoleacetaldehyde transport  extracellular | Indole 3 acetaldehyde [cytosol] <-> Indole 3 acetaldehyde [extracellular space] | several | - | - | -
L-isoleucine transport via ABC system | ATP [cytosol] + H2O [cytosol] + L-Isoleucine [extracellular space] -> ADP [cytosol] + H+ [cytosol] + L-Isoleucine [cytosol] + Phosphate [cytosol] | several | - | WP_044826124.1 and WP_044826125.1 and WP_044826126.1 and WP_044826127.1 and WP_044826128.1 | -
Potassium transport via uniport (facilitated diffusion) | Potassium [extracellular space] -> Potassium [cytosol] | several | - | WP_082058181.1 or (WP_044825405.1 and WP_044825406.1) | -
L-leucine transport via ABC system | ATP [cytosol] + H2O [cytosol] + L-Leucine [extracellular space] -> ADP [cytosol] + H+ [cytosol] + L-Leucine [cytosol] + Phosphate [cytosol] | several | - | WP_044826124.1 and WP_044826125.1 and WP_044826126.1 and WP_044826127.1 and WP_044826128.1 | -
D malate transport in via proton symport | H+ [extracellular space] + D-Malate [extracellular space] -> H+ [cytosol] + D-Malate [cytosol] | several | - | - | -
Malate HNa lactate antiporter | L-Lactate [cytosol] + Sodium [cytosol] + 2 H+ [extracellular space] + L-Malate [extracellular space] -> 2 H+ [cytosol] + L-Malate [cytosol] + L-Lactate [extracellular space] + Sodium [extracellular space] | several | - | WP_044825698.1 | -
L malate reversible transport via proton symport | H+ [extracellular space] + L-Malate [extracellular space] <-> H+ [cytosol] + L-Malate [cytosol] | several | - | WP_044823587.1 | -
Namalate symporter | L-Malate [extracellular space] + Sodium [extracellular space] -> L-Malate [cytosol] + Sodium [cytosol] | several | - | WP_044824796.1 | -
Maltotriose transport via ABC system | ATP [cytosol] + H2O [cytosol] + Maltotriose [extracellular space] -> ADP [cytosol] + H+ [cytosol] + Maltotriose [cytosol] + Phosphate [cytosol] | several | 3.6.3 | - | -
MAN1P transport inout via proton symport | H+ [extracellular space] + D-Mannose 1-phosphate [extracellular space] <-> H+ [cytosol] + D-Mannose 1-phosphate [cytosol] | several | - | - | -
L-methionine transport via ABC system | ATP [cytosol] + H2O [cytosol] + L-Methionine [extracellular space] -> ADP [cytosol] + H+ [cytosol] + L-Methionine [cytosol] + Phosphate [cytosol] | several | - | (WP_044823088.1 and WP_044823089.1 and WP_044823223.1) or (WP_044823089.1 and WP_044823222.1 and WP_044823223.1) | -
Magnesium transport in/out via permease (no H+) | Magnesium [extracellular space] -> Magnesium [cytosol] | several | - | WP_044825751.1 | -
Manganese transport via ABC system | ATP [cytosol] + H2O [cytosol] + Mn2+ [extracellular space] -> ADP [cytosol] + H+ [cytosol] + Mn2+ [cytosol] + Phosphate [cytosol] | several | 3.6.3.35 | WP_044823107.1 and WP_044823108.1 and WP_044823280.1 and WP_052661203.1 | -
Methanesulfonate transport via ABC system | ATP [cytosol] + H2O [cytosol] + Methanesulfonate [extracellular space] -> ADP [cytosol] + H+ [cytosol] + Methanesulfonate [cytosol] + Phosphate [cytosol] | several | - | WP_044824528.1 and WP_044824530.1 and WP_044825013.1 | -
Sodium proton antiporter (H:NA is 2) | Sodium [cytosol] + 2 H+ [extracellular space] -> 2 H+ [cytosol] + Sodium [extracellular space] | several | - | WP_044825280.1 or (WP_044824276.1 and WP_044825618.1) | -
Ammonia ireversible transport (periplasm) | H+ [periplasm] + Ammonium [periplasm] -> H+ [cytosol] + Ammonium [cytosol] | several | - | WP_044823016.1 | -
O-antigen unit (O5) translocase | H+ [periplasm] + Undecaprenyl diphosphate galactose-rhamnose-mannose-abequose-acetyl [cytosol] -> H+ [cytosol] + Undecaprenyl diphosphate galactose-rhamnose-mannose-abequose-acetyl [periplasm] | several | - | - | -
O-antigen unit (O5) translocase | Undecaprenyl diphosphate galactose-rhamnose-mannose-abequose-acetyl [periplasm] -> Undecaprenyl diphosphate galactose-rhamnose-mannose-abequose-acetyl [extracellular space] | several | - | - | -
Octadecanoate transport via proton symport | H+ [periplasm] + Octadecanoate (n-C18:0) [periplasm] -> H+ [cytosol] + Octadecanoate (n-C18:0) [cytosol] | several | - | - | -
PACt2r | H+ [extracellular space] + Phenylacetic acid [extracellular space] <-> H+ [cytosol] + Phenylacetic acid [cytosol] | several | - | - | -
Phosphate transport via ABC system | ATP [cytosol] + H2O [cytosol] + Phosphate [extracellular space] -> ADP [cytosol] + H+ [cytosol] + 2 Phosphate [cytosol] | several | 3.6.3.27 | WP_044825495.1 or (WP_044825495.1 and WP_044825496.1 and WP_044825497.1 and WP_082058249.1) | -
Phosphate transport in/out via three Na+ symporter | 3 Sodium [extracellular space] + Phosphate [extracellular space] -> 3 Sodium [cytosol] + Phosphate [cytosol] | several | - | WP_044823024.1 | -
Raffinose transport in via proton symport | H+ [extracellular space] + Raffinose [extracellular space] -> H+ [cytosol] + Raffinose [cytosol] | several | - | - | -
Riboflavin transport in via proton symport | H+ [extracellular space] + Riboflavin [extracellular space] -> H+ [cytosol] + Riboflavin [cytosol] | several | - | WP_044826161.1 | -
Ferredoxin:NAD oxidoreductase ( 2 protons traslocation) | 3 H+ [cytosol] + Nicotinamide adenine dinucleotide [cytosol] + Ferredoxin (reduced form 4:2) [cytosol] -> Nicotinamide adenine dinucleotide - reduced [cytosol] + 2 H+ [extracellular space] + Ferredoxin (oxidized form 4:2) [cytosol] | several | - | WP_044823817.1 and WP_044823818.1 and WP_044823819.1 and WP_044823820.1 and WP_044824081.1 and WP_082058124.1 | -
Sulfur diffusion | Sulfur [extracellular space] <-> Sulfur [cytosol] | several | - | none (spontaneous) | -
Sulfate transport via ABC system | ATP [cytosol] + H2O [cytosol] + Sulfate [extracellular space] -> ADP [cytosol] + H+ [cytosol] + Phosphate [cytosol] + Sulfate [cytosol] | several | 3.6.3.25 | WP_044824133.1 | -
Tartrate/succinate antiporter | Succinate [cytosol] + L-tartrate [extracellular space] <-> L-tartrate [cytosol] + Succinate [extracellular space] | several | - | - | -
Taurine transport via ABC system | ATP [cytosol] + H2O [cytosol] + Taurine [extracellular space] -> ADP [cytosol] + H+ [cytosol] + Phosphate [cytosol] + Taurine [cytosol] | several | 3.6.3.36 | (WP_044824528.1 and WP_044824530.1 and WP_044825013.1) or (WP_044824953.1 and WP_044825580.1 and WP_044825711.1) | -
Thymine transport inout via proton symport | H+ [extracellular space] + Thymine [extracellular space] <-> H+ [cytosol] + Thymine [cytosol] | several | - | - | -
Urate permease | H+ [extracellular space] + Urate [extracellular space] <-> H+ [cytosol] + Urate [cytosol] | several | - | WP_044823188.1 | -
L-valine transport via ABC system | ATP [cytosol] + H2O [cytosol] + L-Valine [extracellular space] -> ADP [cytosol] + H+ [cytosol] + Phosphate [cytosol] + L-Valine [cytosol] | several | - | WP_044826124.1 and WP_044826125.1 and WP_044826126.1 and WP_044826127.1 and WP_044826128.1 | -
Xanthine transport in via proton symport | H+ [extracellular space] + Xanthine [extracellular space] -> H+ [cytosol] + Xanthine [cytosol] | several | - | WP_044823188.1 or WP_044825453.1 | -
D-xylose transport via ABC system | ATP [cytosol] + H2O [cytosol] + D-Xylose [extracellular space] -> ADP [cytosol] + H+ [cytosol] + Phosphate [cytosol] + D-Xylose [cytosol] | several | - | WP_044825630.1 and WP_044825631.1 and WP_044825632.1 | -